Folate biosynthesis - Bacillus thuringiensis serovar chinensis CT-43
KEGG pathway btc00790
Organism: Bacillus thuringiensis serovar chinensis CT-43 (Prokaryotes > Bacteria > Bacilli > Bacillus)
Projected from a reference pathway through KEGG orthologs, so not all of it need apply to this organism.
Class: Metabolism > Metabolism of cofactors and vitamins

[Tetrahydrofolate biosynthesis, GTP => THF (module M00126, complete in this genome)]
(1) GTP => Formamidopyrimidine nucleoside triphosphate. GTP + H2O <=> Formamidopyrimidine nucleoside triphosphate (R00428, EC 3.5.4.16). Catalysed by GTP cyclohydrolase IA: folE (CT43_CH1438).
(2) Formamidopyrimidine nucleoside triphosphate => 2,5-Diaminopyrimidine nucleoside triphosphate. Formamidopyrimidine nucleoside triphosphate + H2O <=> 2,5-Diaminopyrimidine nucleoside triphosphate + Formate (R05046, EC 3.5.4.16). Catalysed by GTP cyclohydrolase IA: folE.
(3) 2,5-Diaminopyrimidine nucleoside triphosphate <=> 2,5-Diamino-6-(5'-triphosphoryl-3',4'-trihydroxy-2'-oxopentyl)-amino-4-oxopyrimidine (R05048, EC 3.5.4.16). Catalysed by GTP cyclohydrolase IA: folE.
(4) 2,5-Diamino-6-(5'-triphosphoryl-3',4'-trihydroxy-2'-oxopentyl)-amino-4-oxopyrimidine => 7,8-Dihydroneopterin 3'-triphosphate. 7,8-Dihydroneopterin 3'-triphosphate + H2O <=> 2,5-Diamino-6-(5'-triphosphoryl-3',4'-trihydroxy-2'-oxopentyl)-amino-4-oxopyrimidine (R04639, EC 3.5.4.16). Catalysed by GTP cyclohydrolase IA: folE.
(5) 7,8-Dihydroneopterin 3'-triphosphate => Dihydroneopterin phosphate. 7,8-Dihydroneopterin 3'-triphosphate + H2O <=> Dihydroneopterin phosphate + Diphosphate (R04638, EC 3.6.1.67). Catalysed by dihydroneopterin triphosphate diphosphatase: CT43_CH2698.
(6) Dihydroneopterin phosphate => 7,8-Dihydroneopterin. Reaction R04621. No gene is listed for this step.
* Alternative to steps 5-6: 7,8-Dihydroneopterin 3'-triphosphate => 7,8-Dihydroneopterin. 7,8-Dihydroneopterin 3'-triphosphate + 3 H2O <=> 7,8-Dihydroneopterin + 3 Orthophosphate (R04620, EC 3.1.3.1). Catalysed by alkaline phosphatase: CT43_CH2988, CT43_CH4363.
(7) 7,8-Dihydroneopterin => 6-(Hydroxymethyl)-7,8-dihydropterin. 7,8-Dihydroneopterin <=> Glycolaldehyde + 6-(Hydroxymethyl)-7,8-dihydropterin (R03504, EC 4.1.2.25). Catalysed by 7,8-dihydroneopterin aldolase/epimerase/oxygenase: folB (CT43_CH0068).
(8) 6-(Hydroxymethyl)-7,8-dihydropterin => 6-Hydroxymethyl-7,8-dihydropterin diphosphate. ATP + 6-(Hydroxymethyl)-7,8-dihydropterin <=> AMP + 6-Hydroxymethyl-7,8-dihydropterin diphosphate (R03503, EC 2.7.6.3). Catalysed by 2-amino-4-hydroxy-6-hydroxymethyldihydropteridine diphosphokinase: folK (CT43_CH0069).
(9) From the product of step 7: 6-(Hydroxymethyl)-7,8-dihydropterin => Dihydropteroate. 6-(Hydroxymethyl)-7,8-dihydropterin + 4-Aminobenzoate <=> Dihydropteroate + H2O (R03066, EC 2.5.1.15). Catalysed by dihydropteroate synthase: folP (CT43_CH0067).
(10) From the product of step 8: 6-Hydroxymethyl-7,8-dihydropterin diphosphate => Dihydropteroate. 6-Hydroxymethyl-7,8-dihydropterin diphosphate + 4-Aminobenzoate <=> Diphosphate + Dihydropteroate (R03067, EC 2.5.1.15). Catalysed by dihydropteroate synthase: folP.
(11) Dihydropteroate => Dihydrofolate. ATP + Dihydropteroate + L-Glutamate <=> ADP + Orthophosphate + Dihydrofolate (R02237, EC 6.3.2.12, 6.3.2.17). Catalysed by dihydrofolate synthase / folylpolyglutamate synthase: folC (CT43_CH4471).
(12) Dihydrofolate <=> Tetrahydrofolate. Tetrahydrofolate + NAD+ <=> Dihydrofolate + NADH + H+ (R00936, EC 1.5.1.3). Catalysed by dihydrofolate reductase: dfrA (CT43_CH2157). Alternatively: Tetrahydrofolate + NADP+ <=> Dihydrofolate + NADPH + H+ (R00939, EC 1.5.1.3). Catalysed by dihydrofolate reductase: dfrA.

[PreQ1 biosynthesis, GTP => 7-Aminomethyl-7-deazaguanine (module M00988, complete in this genome)]
(1) GTP => Formamidopyrimidine nucleoside triphosphate. Reaction R00428 (folE), as in step 1 of module M00126.
(2) Formamidopyrimidine nucleoside triphosphate => 2,5-Diaminopyrimidine nucleoside triphosphate. Reaction R05046 (folE), as in step 2 of module M00126.
(3) 2,5-Diaminopyrimidine nucleoside triphosphate => 2,5-Diamino-6-(5'-triphosphoryl-3',4'-trihydroxy-2'-oxopentyl)-amino-4-oxopyrimidine. Reaction R05048 (folE), as in step 3 of module M00126.
(4) 2,5-Diamino-6-(5'-triphosphoryl-3',4'-trihydroxy-2'-oxopentyl)-amino-4-oxopyrimidine => 7,8-Dihydroneopterin 3'-triphosphate. Reaction R04639 (folE), as in step 4 of module M00126.
(5) 7,8-Dihydroneopterin 3'-triphosphate => 6-Carboxy-5,6,7,8-tetrahydropterin. 7,8-Dihydroneopterin 3'-triphosphate + H2O <=> 6-Carboxy-5,6,7,8-tetrahydropterin + Acetaldehyde + Triphosphate (R09959, EC 4.1.2.50). Catalysed by 6-pyruvoyltetrahydropterin/6-carboxytetrahydropterin synthase: CT43_CH1273.
(6) 6-Carboxy-5,6,7,8-tetrahydropterin => 7-Carboxy-7-carbaguanine. 6-Carboxy-5,6,7,8-tetrahydropterin <=> 7-Carboxy-7-carbaguanine + Ammonia (R10002, EC 4.3.99.3). Catalysed by 7-carboxy-7-deazaguanine synthase: CT43_CH1274.
(7) 7-Carboxy-7-carbaguanine => 7-Cyano-7-carbaguanine. 2 ATP + Ammonia + 7-Carboxy-7-carbaguanine <=> 2 AMP + 2 Diphosphate + 7-Cyano-7-carbaguanine (R09978, EC 6.3.4.20). Catalysed by 7-cyano-7-deazaguanine synthase: CT43_CH1272.
(8) 7-Cyano-7-carbaguanine => 7-Aminomethyl-7-carbaguanine. 7-Aminomethyl-7-carbaguanine + 2 NADP+ <=> 7-Cyano-7-carbaguanine + 2 NADPH + 2 H+ (R07605, EC 1.7.1.13). Catalysed by 7-cyano-7-deazaguanine reductase: queF (CT43_CH1275).

[Further reactions]
* GTP => 2,5-Diamino-6-(5-phospho-D-ribosylamino)pyrimidin-4(3H)-one. GTP + 4 H2O <=> Formate + 2,5-Diamino-6-(5-phospho-D-ribosylamino)pyrimidin-4(3H)-one + 2 Orthophosphate (R00425, EC 3.5.4.25). Catalysed by GTP cyclohydrolase II: CT43_CH3316; 3,4-dihydroxy 2-butanone 4-phosphate synthase / GTP cyclohydrolase II: ribBA (CT43_CH4119).
* 7,8-Dihydroneopterin 3'-triphosphate => 6-Pyruvoyltetrahydropterin. 7,8-Dihydroneopterin 3'-triphosphate <=> 6-Pyruvoyltetrahydropterin + Triphosphate (R04286, EC 4.2.3.12). Catalysed by 6-pyruvoyltetrahydropterin/6-carboxytetrahydropterin synthase: CT43_CH1273.
* GTP => (8S)-3',8-Cyclo-7,8-dihydroguanosine 5'-triphosphate. GTP + S-Adenosyl-L-methionine + Reduced acceptor <=> (8S)-3',8-Cyclo-7,8-dihydroguanosine 5'-triphosphate + 5'-Deoxyadenosine + L-Methionine + Acceptor (R09394, EC 4.1.99.22). Catalysed by GTP 3',8-cyclase: narA1 (CT43_CH2072), narA2 (CT43_CH3513), CT43_CH4747.
* (8S)-3',8-Cyclo-7,8-dihydroguanosine 5'-triphosphate => Precursor Z. (8S)-3',8-Cyclo-7,8-dihydroguanosine 5'-triphosphate + H2O <=> Precursor Z + Diphosphate (R11372, EC 4.6.1.17). Catalysed by cyclic pyranopterin monophosphate synthase: moaC (CT43_CH4745).
* 7,8-Dihydroneopterin => 7,8-Dihydroxanthopterin. 7,8-Dihydroneopterin + Oxygen <=> 7,8-Dihydroxanthopterin + Formate + Glycolaldehyde (R11037, EC 1.13.11.81). Catalysed by 7,8-dihydroneopterin aldolase/epimerase/oxygenase: folB.
* 7,8-Dihydroneopterin <=> 7,8-Dihydromonapterin (R11073, EC 5.1.99.8). Catalysed by 7,8-dihydroneopterin aldolase/epimerase/oxygenase: folB.
* Dihydrofolate <=> Folate. Dihydrofolate + NAD+ <=> Folate + NADH + H+ (R02235, EC 1.5.1.3). Catalysed by dihydrofolate reductase: dfrA.
* Folate => Tetrahydrofolate. Tetrahydrofolate + 2 NAD+ <=> Folate + 2 NADH + 2 H+ (R00937, EC 1.5.1.3). Catalysed by dihydrofolate reductase: dfrA.
* Tetrahydrofolate <=> THF-L-glutamate. ATP + Tetrahydrofolate + L-Glutamate <=> ADP + Orthophosphate + THF-L-glutamate (R00942, EC 6.3.2.17). Catalysed by dihydrofolate synthase / folylpolyglutamate synthase: folC.
* Folate => Tetrahydrofolate. Tetrahydrofolate + 2 NADP+ <=> Folate + 2 NADPH + 2 H+ (R00940, EC 1.5.1.3). Catalysed by dihydrofolate reductase: dfrA.
* Dihydrofolate <=> Folate. Dihydrofolate + NADP+ <=> Folate + NADPH + H+ (R02236, EC 1.5.1.3). Catalysed by dihydrofolate reductase: dfrA.
* Tetrahydrobiopterin => 4a-Hydroxytetrahydrobiopterin. L-Phenylalanine + Tetrahydrobiopterin + Oxygen <=> L-Tyrosine + 4a-Hydroxytetrahydrobiopterin (R07211, EC 1.14.16.1). Catalysed by phenylalanine-4-hydroxylase: CT43_CH4374.
* 4a-Hydroxytetrahydrobiopterin => Dihydrobiopterin. 4a-Hydroxytetrahydrobiopterin <=> Dihydrobiopterin + H2O (R04734, EC 4.2.1.96). Catalysed by 4a-hydroxytetrahydrobiopterin dehydratase: CT43_CH4375.
* 7,8-Dihydrobiopterin => Tetrahydrobiopterin. Tetrahydrobiopterin + NADP+ <=> 7,8-Dihydrobiopterin + NADPH + H+ (R11765, EC 1.5.1.3). Catalysed by dihydrofolate reductase: dfrA.
* 4-Amino-4-deoxychorismate => 4-Aminobenzoate. 4-Amino-4-deoxychorismate <=> 4-Aminobenzoate + Pyruvate (R05553, EC 4.1.3.38). Catalysed by 4-amino-4-deoxychorismate lyase: pabC (CT43_CH0066).
* Chorismate => 4-Amino-4-deoxychorismate. Chorismate + 2 L-Glutamine + H2O <=> 4-Amino-4-deoxychorismate + 2 L-Glutamate + Ammonia (R12939, EC 2.6.1.123). Catalysed by 4-amino-4-deoxychorismate synthase (2-amino-4-deoxychorismate-forming) component II: pabA (CT43_CH0065); 4-amino-4-deoxychorismate synthase (2-amino-4-deoxychorismate-forming) component I: pabB (CT43_CH0064).
* THF-polyglutamate <=> THF-polyglutamate. ATP + THF-polyglutamate(n) + L-Glutamate <=> ADP + Orthophosphate + THF-polyglutamate(n+1) (R04241, EC 6.3.2.17). Catalysed by dihydrofolate synthase / folylpolyglutamate synthase: folC.

[Modules complete in this genome]
* Tetrahydrofolate biosynthesis, GTP => THF (M00126)
* PreQ1 biosynthesis, GTP => 7-Aminomethyl-7-deazaguanine (M00988)
